Lysine biosynthesis in Priestia megaterium
Subsystem of Bacillus_megaterium_DSM319_SEED_model (yw595/SEED), a genome-scale metabolic model of Priestia megaterium. It holds 9 reactions and 12 genes.
The model file names no subsystems; reactions are grouped by the subsystem or pathway that their identifiers have in BiGG, VMH, KEGG or MetaCyc, so a group may be only a fragment of its pathway.

reaction | equation | compartment | EC | gene rule | PMID
rxn01972: N6-Acetyl-LL-2,6-diaminoheptanedioate amidohydrolase | H2O + N-acetyl-LL-2,6-diaminopimelate <=> Acetate + LL-2,6-Diaminopimelate | cytosol | 3.5.1.47 | peg.1239 | -
rxn01974: LL-2,6-Diaminoheptanedioate 2-epimerase | LL-2,6-Diaminopimelate <=> meso-2,6-Diaminopimelate | cytosol | 5.1.1.7 | peg.4932 | -
rxn02011: UDP-N-acetylmuramoyl-L-alanyl-D-glutamate:meso-2,6- | ATP + meso-2,6-Diaminopimelate + UDP-N-acetylmuramoyl-L-alanyl-D-glutamate => ADP + Phosphate + H+ + UDP-N-acetylmuramoyl-L-alanyl-D-gamma-glutamyl-meso-2-6-diaminopimelate | cytosol | 6.3.2.13 | (peg.2058 and peg.2059) or (peg.4264) | -
rxn03164: UDP-N-acetylmuramoyl-L-alanyl-D-glutamyl-meso-2,6- | ATP + Ala-Ala + UDP-N-acetylmuramoyl-L-alanyl-D-gamma-glutamyl-meso-2-6-diaminopimelate => ADP + Phosphate + H+ + UDP-N-acetylmuramoyl-L-alanyl-D-glutamyl-6-carboxy-L-lysyl-D-alanyl- D-alanine | cytosol | 6.3.2.15 | (peg.699) or (peg.180) | -
rxn00313: meso-2,6-Diaminoheptanedioate carboxy-lyase | H+ + meso-2,6-Diaminopimelate => CO2 + L-Lysine | cytosol | 4.1.1.20 | (peg.4366) or (peg.2260) | -
rxn03086: Acetyl-L,L-diaminopimelate aminotransferase | 2-Oxoglutarate + N-acetyl-LL-2,6-diaminopimelate <=> L-Glutamate + L-2-Acetamido-6-oxopimelate | cytosol | 2.6.1.- | peg.1220 | -
rxn03030: Acetyl-CoA:L-2,3,4,5-tetrahydrodipicolinate N2-acetyltransferase | H2O + Acetyl-CoA + tetrahydrodipicolinate <=> CoA + L-2-Acetamido-6-oxopimelate | cytosol | 2.3.1.89 | peg.1238 | -
rxn03012 | L-2-Amino-6-oxopimelate => H2O + H+ + tetrahydrodipicolinate | cytosol | 3.5.99.- | none (spontaneous) | -
rxn02929: 2,3,4,5-Tetrahydrodipicolinate:NADP+ oxidoreductase | NADP + tetrahydrodipicolinate <=> NADPH + H+ + Dihydrodipicolinate | cytosol | 1.3.1.26 | peg.1292 | -